# De Novo Triacylglycerol Biosynthesis TG(18:2(9Z,12Z)/18:3(9Z,12Z,15Z)/18:3(9Z,12Z,15Z)) (SMP0086256, PW087275)

Organism: Caenorhabditis elegans
Category: Metabolic

## Summary
A triglyceride (TG, triacylglycerol, TAG, or triacylglyceride) is an ester derived from glycerol and three fatty acids. Triglycerides are the main constituents of body fat in humans and other animals, as well as vegetable fat (Wikipedia). De novo biosynthesis of triglycerides is also known as the phosphatidic acid pathway. All membrane-localized enzymes are coloured dark green in the image. First, dihydroxyacetone phosphate (or glycerone phosphate) from glycolysis is used by the cytoplasmic enzyme glycerol-3-phosphate dehydrogenase [NAD(+)] to synthesize sn-glycerol 3-phosphate. Second, the mitochondrial outer membrane enzyme glycerol-3-phosphate acyltransferase esterifies an acyl-group to the sn-1 position of sn-glycerol 3-phosphate to form 1-acyl-sn-glycerol 3-phosphate (lysophosphatidic acid or LPA). The next three steps are localized to the endoplasmic reticulum membrane. The enzyme 1-acyl-sn-glycerol-3-phosphate acyltransferase converts LPA into phosphatidic acid (1,2-diacyl-sn-glycerol 3-phosphate) by esterifying an acyl-group to the sn-2 position of the glycerol backbone. Next, phosphatidate phosphatase catalyzes the conversion of phosphatidic acid into diacylglycerol. Last, the enzyme diacylglycerol O-acyltransferase synthesizes triacylglycerol from diacylglycerol and a fatty acyl-CoA.

## Proteins
Probable glycerol-3-phosphate dehydrogenase 2 (gpdh-2, P34517); O-acyltransferase (mboa-2, Q9NCE1); LiPIN (Mammalian lipodystrophy associated) homolog (lpin-1, Q9XXT5); Putative 1-acyl-sn-glycerol-3-phosphate acyltransferase acl-1 (acl-1, Q93841); Probable glycerol-3-phosphate acyltransferase, mitochondrial (acl-6, Q22949)

## Metabolites
Coenzyme A; DG(18:2(9Z,12Z)/18:3(9Z,12Z,15Z)/0:0); Dihydroxyacetone phosphate; Glycerol 3-phosphate; Hydrogen Ion; LPA(18:2(9Z,12Z)/0:0); Linoleoyl-CoA; NAD; NADH; PA(18:2(9Z,12Z)/18:3(9Z,12Z,15Z)); Phosphate; TG(18:2(9Z,12Z)/18:3(9Z,12Z,15Z)/18:3(9Z,12Z,15Z)); Water; alpha-Linolenoyl-CoA

## Reactions
1. NADH + Dihydroxyacetone phosphate + Hydrogen Ion => NAD + Glycerol 3-phosphate; catalysed by Glycerol-3-phosphate dehydrogenase [NAD(+)], cytoplasmic (gpdh-2)
2. Linoleoyl-CoA + Glycerol 3-phosphate => Coenzyme A + LPA(18:2(9Z,12Z)/0:0); catalysed by Probable glycerol-3-phosphate acyltransferase, mitochondrial (acl-6)
3. Transport: LPA(18:2(9Z,12Z)/0:0) [Mitochondrial Outer Membrane] => LPA(18:2(9Z,12Z)/0:0) [Endoplasmic Reticulum Membrane]
4. alpha-Linolenoyl-CoA + LPA(18:2(9Z,12Z)/0:0) => Coenzyme A + PA(18:2(9Z,12Z)/18:3(9Z,12Z,15Z)); catalysed by Putative 1-acyl-sn-glycerol-3-phosphate acyltransferase acl-1 (acl-1)
5. PA(18:2(9Z,12Z)/18:3(9Z,12Z,15Z)) + Water => DG(18:2(9Z,12Z)/18:3(9Z,12Z,15Z)/0:0) + Phosphate; catalysed by LiPIN (Mammalian lipodystrophy associated) homolog (lpin-1)
6. DG(18:2(9Z,12Z)/18:3(9Z,12Z,15Z)/0:0) + alpha-Linolenoyl-CoA => Coenzyme A + TG(18:2(9Z,12Z)/18:3(9Z,12Z,15Z)/18:3(9Z,12Z,15Z)); catalysed by O-acyltransferase (mboa-2)

## Linked pathways
Glycolysis via Dihydroxyacetone phosphate